One subsystem of AGORA2 Arcobacter butzleri RM4018, a genome-scale metabolic model of Arcobacter butzleri RM4018, version 2.01: 21 reactions and 19 genes.

reaction | equation | compartment | EC | gene rule | PMID
alcohol dehydrogenase (ethanol) | Ethanol + NAD+ ⇌ Acetaldehyde + H+ + NADH | cytosol | 1.1.1.1, 1.1.1.71 | g.1095.peg.2068 or g.1095.peg.2068 | -
Aldehyde Dehydrogenase (Acetaldehyde, NAD) | Acetaldehyde + H2O + NAD+ → Acetate + 2 H+ + NADH | cytosol | 1.2.1.3, 1.2.1.5 | g.1095.peg.1136 | -
Acetyl Coenzyme A Synthetase | Acetate + ATP + CoA → Acetyl-CoA + AMP + Diphosphate | cytosol | 6.2.1.1 | g.1095.peg.96 | -
pyruvate dehydrogenase (dihydrolipoamide) reversible | S-Acetyldihydrolipoamide + CoA ⇌ Acetyl-CoA + dihydrolipoamide | cytosol | 2.3.1.12 | g.1095.peg.214 | -
pyruvate dehydrogenase (dihydrolipoamide dehydrogenase) | dihydrolipoamide + NAD+ → H+ + lipoamide + NADH | cytosol | 1.8.1.4 | g.1095.peg.378 | -
Enolase | D-Glycerate 2-phosphate ⇌ H2O + Phosphoenolpyruvate | cytosol | 4.2.1.11 | 367737.6.2184_3.peg | -
Pyruvate Kinase | ADP + H+ + Phosphoenolpyruvate → ATP + Pyruvate | cytosol | 2.7.1.40 | 367737.6.250_36.peg | -
L-Lactate Dehydrogenase | L-lactate + NAD+ ⇌ H+ + NADH + Pyruvate | cytosol | 1.1.1.27 | g.1095.peg.1364 or g.1095.peg.1364 | -
Fructose-Bisphosphate Aldolase | D-Fructose 1,6-bisphosphate ⇌ Dihydroxyacetone phosphate + Glyceraldehyde 3-phosphate | cytosol | 4.1.2.13 | 367737.6.370_5.peg | -
Triose-Phosphate Isomerase | Dihydroxyacetone phosphate ⇌ Glyceraldehyde 3-phosphate | cytosol | 5.3.1.1 | 367737.6.2077_45.peg | -
glyceraldehyde-3-phosphate dehydrogenase (NADP+) irreversible | Glyceraldehyde 3-phosphate + H2O + NADP+ → 3-Phospho-D-glycerate + 2 H+ + NADPH | cytosol | - | g.1095.peg.1295 | -
Phosphoglycerate Kinase | 3-Phospho-D-glycerate + ATP ⇌ 3-Phospho-D-glyceroyl phosphate + ADP | cytosol | 2.7.2.3 | 367737.6.2076_30.peg | -
Diphosphoglyceromutase | 3-Phospho-D-glyceroyl phosphate ⇌ 2,3-bisphosphonato-D-glycerate(5-) + H+ | cytosol | 5.4.2.4 | g.1095.peg.2069 or g.1095.peg.481 | -
D-Glyceraldehyde-3-phosphate:NADP+ oxidoreductase(phosphorylating) | Glyceraldehyde 3-phosphate + NADP+ + phosphate ⇌ 3-Phospho-D-glyceroyl phosphate + H+ + NADPH | cytosol | 1.2.1.13, 1.2.1.59 | 367737.4.peg.2088 | -
Phosphoglycerate Mutase | D-Glycerate 2-phosphate ⇌ 3-Phospho-D-glycerate | cytosol | 5.4.2.1, 5.4.2.11, 5.4.2.12 | 367737.6.1857_34.peg | -
Fructose-Bisphosphatase | D-Fructose 1,6-bisphosphate + H2O → D-Fructose 6-phosphate + phosphate | cytosol | 3.1.3.11 | 367737.6.1206_8.peg | -
beta-D-Glucose 6-phosphate ketol-isomerase | beta-D-glucose 6-phosphate ⇌ D-Fructose 6-phosphate | cytosol | 5.3.1.9 | g.1095.peg.2272 | -
Glucose-6-Phosphate Isomerase | D-Glucose 6-phosphate ⇌ D-Fructose 6-phosphate | cytosol | 5.3.1.9 | 367737.6.827_27.peg | -
Phosphoglucomutase | D-Glucose 1-phosphate ⇌ D-Glucose 6-phosphate | cytosol | 5.4.2.2, 5.4.2.5, 5.4.2.8 | g.1095.peg.2069 or g.1095.peg.481 | -
alpha-D-Glucose 6-phosphate ketol-isomerase | D-Glucose 6-phosphate ⇌ beta-D-glucose 6-phosphate | cytosol | 5.3.1.9 | g.1095.peg.2272 | -
D-Glyceraldehyde:NAD+ Oxidoreductase Ec:1.2.1.3 | D-Glyceraldehyde + H2O + NAD+ ⇌ D-glycerate + 2 H+ + NADH | cytosol | 1.2.1.3 | g.1095.peg.1136 | -

Subsystem: Glycolysis/gluconeogenesis